AGORA2 Escherichia coli O157 H7 str EC4191: Bile acid metabolism
Organism: Escherichia coli O157 H7 str EC4191
3 reactions.

reaction | equation | compartment | EC | gene rule | PMID
7-alpha-hydroxysteroid dehydrogenase | Cholate + NAD+ <=> 3alpha,12alpha-Dihydroxy-7-oxo-5beta-cholanate + H+ + NADH | cytosol | - | - | -
7-alpha hydroxysteroid dehydrogenase, NAD+ dependent, cholate specific, periplasmatic | Cholate [periplasm] + NAD+ [cytosol] <=> 3alpha,12alpha-Dihydroxy-7-oxo-5beta-cholanate [periplasm] + H+ [cytosol] + NADH [cytosol] | several | - | - | -
7-alpha hydroxysteroid dehydrogenase, NAD+ dependent, chenodeoxycholate specific, periplasmatic | chenodeoxycholate [periplasm] + NAD+ [cytosol] <=> 7-Dehydrochenodeoxycholate [periplasm] + H+ [cytosol] + NADH [cytosol] | several | - | - | -